One subsystem of Model Exported from COBRA Toolbox (emilpaulitz/PCM), a genome-scale metabolic model of an organism or community that the file does not name: 151 reactions and 9 genes.

reaction | equation | compartment | EC | gene rule | PMID
ABC Acyl Transporter D family member 2, chloroplastic | [FA0705] CoA 16:0 [Palmitoyl-CoA] [outerChloroplastEnvelopeMembrane] + 0.0223836 prot_G00388 [chloroplast] -> [FA0705] CoA 16:0 [Palmitoyl-CoA] [cytosol] | several | 7.-.-.- | ATYo_0_1G49870 | -
ABC Acyl Transporter D family member 2, chloroplastic | [FA0705] CoA 18:0 [Stearoyl-CoA] [outerChloroplastEnvelopeMembrane] + 0.0223836 prot_G00388 [chloroplast] -> [FA0705] CoA 18:0 [Stearoyl-CoA] [cytosol] | several | 7.-.-.- | ATYo_0_1G49870 | -
ABC Acyl Transporter D family member 2, chloroplastic | [FA0705] CoA 18:1(9Z) [Oleoyl-CoA] [outerChloroplastEnvelopeMembrane] + 0.0223836 prot_G00388 [chloroplast] -> [FA0705] CoA 18:1(9Z) [Oleoyl-CoA] [cytosol] | several | 7.-.-.- | ATYo_0_1G49870 | -
fatty acid binding proteins | [FA0705] CoA 18:2(9Z,12Z) [Linoleoyl-CoA] [chloroplastMembrane] + 0.0223836 prot_G00388 [chloroplast] -> [FA0705] CoA 18:2(9Z,12Z) [Linoleoyl-CoA] [cytosol] | several | 7.-.-.- | ATYo_0_1G49870 | -
fatty acid binding proteins | [FA0705] CoA 18:3(9Z,12Z,15Z) [Linolenoyl-CoA] [chloroplastMembrane] + 0.0223836 prot_G00388 [chloroplast] -> [FA0705] CoA 18:3(9Z,12Z,15Z) [Linolenoyl-CoA] [cytosol] | several | 7.-.-.- | ATYo_0_1G49870 | -
protein FATTY ACID EXPORT 1, chloroplastic | [FA0101] FA 16:0 [chloroplast] + 0.142116 prot_G00760 [chloroplast] -> [FA0101] FA 16:0 [outerChloroplastEnvelopeMembrane] | several | - | ATYo_0_3G52180 | -
protein FATTY ACID EXPORT 1, chloroplastic | [FA0101] FA 18:0 [chloroplast] + 0.142116 prot_G00760 [chloroplast] -> [FA0101] FA 18:0 [outerChloroplastEnvelopeMembrane] | several | - | ATYo_0_3G52180 | -
Protein FATTY ACID EXPORT 1, chloroplastic | [FA0101] FA 18:1(9Z) [chloroplast] + 0.142116 prot_G00760 [chloroplast] -> [FA0101] FA 18:1(9Z) [outerChloroplastEnvelopeMembrane] | several | - | ATYo_0_3G52180 | -
3-Aminopropanal transporter | 3-Aminopropanal [cytosol] -> 3-Aminopropanal [chloroplast] | several | - | - | -
CO diffusion of the chloroplast | CO [chloroplast] -> CO [cytosol] | several | - | - | -
transport, Coenzyme-A | Coenzyme A [cytosol] -> Coenzyme A [chloroplast] | several | - | - | -
transport, Coenzyme-A (reversible) | Coenzyme A [chloroplast] -> Coenzyme A [cytosol] | several | - | - | -
Fum exporter | Fumarate [chloroplast] -> Fumarate [cytosol] | several | - | - | -
Transport of GDP-L-fucose to rest of the cell | GDP-L-fucose [chloroplast] -> GDP-L-fucose [cytosol] | several | - | - | -
G6P exporter | Orthophosphate [chloroplast] + beta-D-glucose 6-phosphate [cytosol] -> Orthophosphate [cytosol] + beta-D-glucose 6-phosphate [chloroplast] | several | - | - | -
H-Cys exporter | Homocysteine [chloroplast] -> Homocysteine [cytosol] | several | - | - | -
Lys exporter | Lysine [chloroplast] -> Lysine [cytosol] | several | - | - | -
Transport of myo-Inositol to rest of the cell | myo-Inositol [chloroplast] -> myo-Inositol [cytosol] | several | - | - | -
Transport of Methylglyoxal from rest of the cell | Methylglyoxal [cytosol] -> Methylglyoxal [chloroplast] | several | - | - | -
transport of N-Acetylserotonin | N-Acetylserotonin [chloroplast] -> N-Acetylserotonin [cytosol] + Melatonin precursor export pseudo metabolite [chloroplast] | several | - | - | -
NAD transporter | Nicotinamide adenine dinucleotide [cytosol] -> Nicotinamide adenine dinucleotide [chloroplast] | several | - | - | -
NAD transporter (reversible) | Nicotinamide adenine dinucleotide [chloroplast] -> Nicotinamide adenine dinucleotide [cytosol] | several | - | - | -
NO2 transporter | Nitrite [cytosol] -> Nitrite [chloroplast] | several | - | - | -
Transport of Pyridoxal phosphate; vitamin B6 from rest of the cell | Pyridoxal phosphate [cytosol] -> Pyridoxal phosphate [chloroplast] | several | - | - | -
Polyol transporter 5 | D-Ribose [cytosol] -> D-Ribose [chloroplast] | several | - | - | -
PRPP exporter | 5-Phosphoribosyl 1-pyrophosphate [chloroplast] -> 5-Phosphoribosyl 1-pyrophosphate [cytosol] | several | - | - | -
Phe exporter | Phenylalanine [chloroplast] -> Phenylalanine [cytosol] | several | - | - | -
Transport of Lactoylglutathione to rest of the cell | (R)-S-Lactoylglutathione [chloroplast] -> (R)-S-Lactoylglutathione [cytosol] | several | - | - | -
Transport of Selenohomocysteine | Selenohomocysteine [chloroplast] -> Selenohomocysteine [cytosol] | several | - | - | -
Ser exporter | Serine [chloroplast] -> Serine [cytosol] | several | - | - | -
Transport of Succinate to rest of the cell | Succinate [chloroplast] -> Succinate [cytosol] | several | - | - | -
transport, PA | [GP1001] PA(16:0/18:2(9Z,12Z)), eukaryotic [outerChloroplastEnvelopeMembrane] + 0.219409 prot_G00217 [chloroplast] + 0.2215 prot_G00334 [chloroplast] + 0.243687 prot_G00923 [chloroplast] + 0.0643519 prot_Q8VY77 [chloroplast] + 0.370525 prot_Q9M903 [chloroplast] -> [GP1001] PA(16:0/18:2(9Z,12Z)), eukaryotic [chloroplastMembrane] | several | - | ATYo_0_1G28610 and ATYo_0_1G58290 and ATYo_0_3G29490 and At1g27695 and At3g06960 | -
transport, PA | [GP1001] PA(18:2(9Z,12Z)/18:2(9Z,12Z)) [outerChloroplastEnvelopeMembrane] + 0.219409 prot_G00217 [chloroplast] + 0.2215 prot_G00334 [chloroplast] + 0.243687 prot_G00923 [chloroplast] + 0.0643519 prot_Q8VY77 [chloroplast] + 0.370525 prot_Q9M903 [chloroplast] -> [GP1001] PA(18:2(9Z,12Z)/18:2(9Z,12Z)) [chloroplastMembrane] | several | - | ATYo_0_1G28610 and ATYo_0_1G58290 and ATYo_0_3G29490 and At1g27695 and At3g06960 | -
transport, PA | [GP1001] PA(18:1(9Z)_18:2(9Z,12Z)) [outerChloroplastEnvelopeMembrane] + 0.219409 prot_G00217 [chloroplast] + 0.2215 prot_G00334 [chloroplast] + 0.243687 prot_G00923 [chloroplast] + 0.0643519 prot_Q8VY77 [chloroplast] + 0.370525 prot_Q9M903 [chloroplast] -> [GP1001] PA(18:1(9Z)_18:2(9Z,12Z)) [chloroplastMembrane] | several | - | ATYo_0_1G28610 and ATYo_0_1G58290 and ATYo_0_3G29490 and At1g27695 and At3g06960 | -
transport of tryptophan | L-Tryptophan [chloroplast] -> L-Tryptophan [cytosol] + Melatonin biosynthesis ex-/import constraint [chloroplast] | several | - | - | -
transport of 5-methoxytryptamine | 5-Methoxytryptamine [cytosol] + Melatonin biosynthesis ex-/import constraint [chloroplast] -> 5-Methoxytryptamine [chloroplast] | several | - | - | -
transport of serotonin | Serotonin [cytosol] + Melatonin biosynthesis ex-/import constraint [chloroplast] -> Serotonin [chloroplast] | several | - | - | -
Transport of primary fluorescent chlorophyll catabolite to rest of the cell | Primary fluorescent chlorophyll catabolite [chloroplast] -> Primary fluorescent chlorophyll catabolite [cytosol] | several | - | - | -
Choline transporter | Choline [cytosol] -> Choline [chloroplast] | several | - | - | -
Transport of dCMP from rest of the cell | dCMP [cytosol] -> dCMP [chloroplast] | several | - | - | -
Transport of Deoxycytidine from rest of the cell | Deoxycytidine [cytosol] -> Deoxycytidine [chloroplast] | several | - | - | -
Transport of Decanoic acid to rest of the cell | Decanoic acid [chloroplast] -> Decanoic acid [cytosol] | several | - | - | -
Transport of Dodecanoic acid to rest of the cell | Dodecanoic acid [chloroplast] -> Dodecanoic acid [cytosol] | several | - | - | -
Transport of ent-Isokaurene to rest of the cell | ent-Isokaurene [chloroplast] -> ent-Isokaurene [cytosol] | several | - | - | -
Transport of ent-kaurene to rest of the cell | ent-Kaurene [chloroplast] -> ent-Kaurene [cytosol] | several | - | - | -
transport of melatonin | Melatonin [chloroplast] -> Melatonin [cytosol] + Melatonin precursor export pseudo metabolite [chloroplast] | several | - | - | -
Transport of alpha,alpha-Trehalose to rest of the cell | alpha,alpha-Trehalose [chloroplast] -> alpha,alpha-Trehalose [cytosol] | several | - | - | -
Ammonia transporter | Ammonia [cytosol] -> Ammonia [chloroplast] | several | - | - | -
Transport of Octanoic acid to rest of the cell | Octanoic acid [chloroplast] -> Octanoic acid [cytosol] | several | - | - | -
2-Oxoglutaramate transporter | 2-Oxoglutaramate [cytosol] -> 2-Oxoglutaramate [chloroplast] | several | - | - | -
2-Oxosuccinamate transporter | 2-Oxosuccinamate [cytosol] -> 2-Oxosuccinamate [chloroplast] | several | - | - | -
p-ABA transporter, precursor for THF production | 4-Aminobenzoate; p-ABA [chloroplast] -> 4-Aminobenzoate; p-ABA [cytosol] + THF biosynthesis ex-/import constraint [chloroplast] | several | - | - | -
Tr_THF | 5,6,7,8-Tetrahydrofolate [cytosol] + THF biosynthesis ex-/import constraint [chloroplast] -> 5,6,7,8-Tetrahydrofolate [chloroplast] | several | - | - | -
Tr_THF (reversible) | 5,6,7,8-Tetrahydrofolate [chloroplast] -> 5,6,7,8-Tetrahydrofolate [cytosol] + THF biosynthesis ex-/import constraint [chloroplast] | several | - | - | -
Transport of 9beta-Pimara-7,15-diene to rest of the cell | 9beta-Pimara-7,15-diene [chloroplast] -> 9beta-Pimara-7,15-diene [cytosol] | several | - | - | -
Transport of Putrescine to rest of the cell | Putrescine [chloroplast] -> Putrescine [cytosol] | several | - | - | -
riboflavin transporter | Riboflavin [chloroplast] -> Riboflavin [cytosol] | several | - | - | -
Transport of Sandaracopimaradiene to rest of the cell | (+)-Sandaracopimaradiene [chloroplast] -> (+)-Sandaracopimaradiene [cytosol] | several | - | - | -
Sucrose transporter | Sucrose [cytosol] + 7.93429 prot_Q0WWW9 [chloroplast] -> Sucrose [chloroplast] | several | - | At5g59250 | -
trans-zeatin riboside transporter, precursor for zeatin/cytokininin production | trans-Zeatin riboside [chloroplast] -> trans-Zeatin riboside [cytosol] | several | - | - | -
Transport of Tetradecanoic acid to rest of the cell | Tetradecanoic acid [chloroplast] -> Tetradecanoic acid [cytosol] | several | - | - | -
Transport of alpha-Tocopherol to rest of the cell | alpha-Tocopherol [chloroplast] -> alpha-Tocopherol [cytosol] | several | - | - | -
Xanthoxin transporter, precursor for ABA production | Xanthoxin [chloroplast] -> Xanthoxin [cytosol] | several | - | - | -
t_CLT | gamma-L-Glutamyl-L-cysteine [chloroplast] -> gamma-L-Glutamyl-L-cysteine [cytosol] | several | - | - | -
t_MEX | Maltose [chloroplast] -> Maltose [cytosol] | several | - | - | -
t_XPT_E4P | Orthophosphate [chloroplast] + D-Erythrose 4-phosphate [cytosol] -> Orthophosphate [cytosol] + Erythrose 4-phosphate [chloroplast] | several | - | - | -
t_XPT_R5P | Orthophosphate [chloroplast] + D-Ribulose 5-phosphate [cytosol] -> Orthophosphate [cytosol] + Ribulose 5-phosphate [chloroplast] | several | - | - | -
t_XPT_X5P | Orthophosphate [chloroplast] + D-Xylulose 5-phosphate [cytosol] -> Orthophosphate [cytosol] + Xylulose 5-phosphate [chloroplast] | several | - | - | -
t_pGlcT | Glucose [chloroplast] -> Glucose [cytosol] | several | - | - | -
AC diffusion | Acetate [cytosol] -> Acetate [chloroplast] | several | - | - | -
AC diffusion (reversible) | Acetate [chloroplast] -> Acetate [cytosol] | several | - | - | -
Brittle1 protein transporter | Adenosine 5-monophosphate [chloroplast] -> Adenosine 5-monophosphate [cytosol] | several | - | - | -
NAD transporter (reversible) | Adenosine 5-monophosphate [cytosol] + Nicotinamide adenine dinucleotide [chloroplast] -> Adenosine 5-monophosphate [chloroplast] + Nicotinamide adenine dinucleotide [cytosol] | several | - | - | -
NAD transporter | Adenosine 5-monophosphate [chloroplast] + Nicotinamide adenine dinucleotide [cytosol] -> Adenosine 5-monophosphate [cytosol] + Nicotinamide adenine dinucleotide [chloroplast] | several | - | - | -
Brittle1 protein transporter | Adenosine 5-diphosphate [chloroplast] -> Adenosine 5-diphosphate [cytosol] | several | - | - | -
NAD transporter (reversible) | Adenosine 5-diphosphate [cytosol] + Nicotinamide adenine dinucleotide [chloroplast] -> Adenosine 5-diphosphate [chloroplast] + Nicotinamide adenine dinucleotide [cytosol] | several | - | - | -
NAD transporter | Adenosine 5-diphosphate [chloroplast] + Nicotinamide adenine dinucleotide [cytosol] -> Adenosine 5-diphosphate [cytosol] + Nicotinamide adenine dinucleotide [chloroplast] | several | - | - | -
t_NTT (reversible) | Adenosine 5-triphosphate [chloroplast] + Adenosine 5-diphosphate [cytosol] -> Adenosine 5-triphosphate [cytosol] + Adenosine 5-diphosphate [chloroplast] | several | - | - | -
Nucleotide transporter | Adenosine 5-triphosphate [cytosol] + Adenosine 5-diphosphate [chloroplast] + Orthophosphate [chloroplast] -> Adenosine 5-triphosphate [chloroplast] + Adenosine 5-diphosphate [cytosol] + Orthophosphate [cytosol] | several | - | - | -
Brittle1 protein transporter | Adenosine 5-triphosphate [chloroplast] -> Adenosine 5-triphosphate [cytosol] | several | - | - | -
Import Pi | 3 H2O, water [cytosol] + 3 Adenosine 5-triphosphate [cytosol] -> 3 Adenosine 5-diphosphate [cytosol] + 2 Orthophosphate [cytosol] + Orthophosphate [chloroplast] + 3 H+, proton [chloroplast] | several | - | - | -
transport, PC (reversible) | H+, proton [chloroplast] -> H+, proton [cytosol] | several | - | - | -
transport, PC | H+, proton [cytosol] -> H+, proton [chloroplast] | several | - | - | -
Tr_Pyr_H_hc (reversible) | Pyruvate [chloroplast] + H+, proton [chloroplast] -> Pyruvate [cytosol] + H+, proton [cytosol] | several | - | - | -
Tr_Pyr_H_hc | Pyruvate [cytosol] + H+, proton [cytosol] -> Pyruvate [chloroplast] + H+, proton [chloroplast] | several | - | - | -
Tr_Pyr_Mal_hc | Pyruvate [chloroplast] + Malate [cytosol] -> Pyruvate [cytosol] + Malate [chloroplast] | several | - | - | -
Tr_Pyr_Mal_hc (reversible) | Pyruvate [cytosol] + Malate [chloroplast] -> Pyruvate [chloroplast] + Malate [cytosol] | several | - | - | -
t_DiT2 | Glutamate [chloroplast] + Malate [cytosol] -> Glutamate [cytosol] + Malate [chloroplast] | several | - | - | -
Glu importer | Glutamate [cytosol] -> Glutamate [chloroplast] | several | - | - | -
t_DiT1 | alpha-Ketoglutarate, 2-Oxoglutarate [cytosol] + Malate [chloroplast] -> alpha-Ketoglutarate, 2-Oxoglutarate [chloroplast] + Malate [cytosol] | several | - | - | -
t_DiT1b | Oxaloacetate [cytosol] + Malate [chloroplast] -> Oxaloacetate [chloroplast] + Malate [cytosol] | several | - | - | -
transport, Uracil | H+, proton [cytosol] + Pyrimidine (precursor) ex-/import pseudo metabolite [chloroplast] + Uracil [cytosol] + 15.4417 prot_G01353 [chloroplast] -> H+, proton [chloroplast] + Uracil [chloroplast] | several | - | ATYo_0_5G12400 | -
t_NTT | Adenosine 5-triphosphate [cytosol] + Adenosine 5-diphosphate [chloroplast] -> Adenosine 5-triphosphate [chloroplast] + Adenosine 5-diphosphate [cytosol] | several | - | - | -
transport, CMP | Cytidine 5-monophosphate [chloroplast] -> Cytidine 5-monophosphate [cytosol] | several | - | - | -
transport, CMP (reversible) | Cytidine 5-monophosphate [cytosol] -> Cytidine 5-monophosphate [chloroplast] | several | - | - | -
CO2 diffusion | CO2, carbon dioxide [cytosol] -> CO2, carbon dioxide [chloroplast] | several | - | - | -
CO2 diffusion (reversible) | CO2, carbon dioxide [chloroplast] -> CO2, carbon dioxide [cytosol] | several | - | - | -
transport, CTP | Cytidine triphosphate [cytosol] -> Cytidine triphosphate [chloroplast] | several | - | - | -
transport, CTP (reversible) | Cytidine triphosphate [chloroplast] -> Cytidine triphosphate [cytosol] | several | - | - | -
transport, CAs | N-Carbamoyl-L-aspartate [chloroplast] -> N-Carbamoyl-L-aspartate [cytosol] + Pyrimidine (precursor) ex-/import pseudo metabolite [chloroplast] | several | - | - | -
transport, CAs (reversible) | N-Carbamoyl-L-aspartate [cytosol] + Pyrimidine (precursor) ex-/import pseudo metabolite [chloroplast] -> N-Carbamoyl-L-aspartate [chloroplast] | several | - | - | -
transport, dAD | (R)-N6-dihydrolipoyl-L-lysyl-(protein) [cytosol] -> (R)-N6-dihydrolipoyl-L-lysyl-(protein) [chloroplast] | several | - | - | -
transport, dAD (reversible) | (R)-N6-dihydrolipoyl-L-lysyl-(protein) [chloroplast] -> (R)-N6-dihydrolipoyl-L-lysyl-(protein) [cytosol] | several | - | - | -
transport, GDP | Guanosine diphosphate [cytosol] -> Guanosine diphosphate [chloroplast] | several | - | - | -
transport, GDP (reversible) | Guanosine diphosphate [chloroplast] -> Guanosine diphosphate [cytosol] | several | - | - | -
transport, PC | [GP0101] PC(16:0/18:2(9Z,12Z)) [cytosol] -> [GP0101] PC(16:0/18:2(9Z,12Z)) [outerChloroplastEnvelopeMembrane] | several | - | - | -
transport, PC (reversible) | [GP0101] PC(16:0/18:2(9Z,12Z)) [outerChloroplastEnvelopeMembrane] -> [GP0101] PC(16:0/18:2(9Z,12Z)) [cytosol] | several | - | - | -
transport, PC | [GP0101] PC(18:1(9Z)_18:2(9Z,12Z)) [cytosol] -> [GP0101] PC(18:1(9Z)_18:2(9Z,12Z)) [outerChloroplastEnvelopeMembrane] | several | - | - | -
transport, PC (reversible) | [GP0101] PC(18:1(9Z)_18:2(9Z,12Z)) [outerChloroplastEnvelopeMembrane] -> [GP0101] PC(18:1(9Z)_18:2(9Z,12Z)) [cytosol] | several | - | - | -
transport, PC | [GP0101] PC(18:2(9Z,12Z)/18:2(9Z,12Z)) [cytosol] -> [GP0101] PC(18:2(9Z,12Z)/18:2(9Z,12Z)) [outerChloroplastEnvelopeMembrane] | several | - | - | -
transport, PC (reversible) | [GP0101] PC(18:2(9Z,12Z)/18:2(9Z,12Z)) [outerChloroplastEnvelopeMembrane] -> [GP0101] PC(18:2(9Z,12Z)/18:2(9Z,12Z)) [cytosol] | several | - | - | -
transport, GTP | Guanosine triphosphate [cytosol] -> Guanosine triphosphate [chloroplast] | several | - | - | -
transport, GTP (reversible) | Guanosine triphosphate [chloroplast] -> Guanosine triphosphate [cytosol] | several | - | - | -
H2O diffusion | H2O, water [cytosol] -> H2O, water [chloroplast] | several | - | - | -
H2O diffusion (reversible) | H2O, water [chloroplast] -> H2O, water [cytosol] | several | - | - | -
H2S diffusion | Hydrosulfide [cytosol] -> Hydrosulfide [chloroplast] | several | - | - | -
H2S diffusion (reversible) | Hydrosulfide [chloroplast] -> Hydrosulfide [cytosol] | several | - | - | -
transport, MOB | 3-Methyl-2-oxobutanoate [chloroplast] -> 3-Methyl-2-oxobutanoate [cytosol] | several | - | - | -
transport, MOB (reversible) | 3-Methyl-2-oxobutanoate [cytosol] -> 3-Methyl-2-oxobutanoate [chloroplast] | several | - | - | -
transport, NAR | Nicotinic acid ribonucleotide [chloroplast] -> Nicotinic acid ribonucleotide [cytosol] | several | - | - | -
transport, NAR (reversible) | Nicotinic acid ribonucleotide [cytosol] -> Nicotinic acid ribonucleotide [chloroplast] | several | - | - | -
O2 diffusion | O2, oxygen [cytosol] -> O2, oxygen [chloroplast] | several | - | - | -
O2 diffusion (reversible) | O2, oxygen [chloroplast] -> O2, oxygen [cytosol] | several | - | - | -
transport, OPDA | [FA0201] FA 18:4;O [(15Z)-12-Oxophyto-10,15-dienoate] [chloroplastMembrane] -> [FA0201] FA 18:4;O [(15Z)-12-Oxophyto-10,15-dienoate] [cytosol] | several | - | - | -
transport, OPDA (reversible) | [FA0201] FA 18:4;O [(15Z)-12-Oxophyto-10,15-dienoate] [cytosol] -> [FA0201] FA 18:4;O [(15Z)-12-Oxophyto-10,15-dienoate] [chloroplastMembrane] | several | - | - | -
transport, SA | Shikimate [chloroplast] -> Shikimate [cytosol] | several | - | - | -
transport, SA (reversible) | Shikimate [cytosol] -> Shikimate [chloroplast] | several | - | - | -
SO4 diffusion | Sulfate [cytosol] -> Sulfate [chloroplast] | several | - | - | -
SO4 diffusion (reversible) | Sulfate [chloroplast] -> Sulfate [cytosol] | several | - | - | -
Diffusion of selenate (analogously to SO4) | Selenate [cytosol] -> Selenate [chloroplast] | several | - | - | -
Diffusion of selenate (analogously to SO4) (reversible) | Selenate [chloroplast] -> Selenate [cytosol] | several | - | - | -
TP/Pi translocator | Orthophosphate [cytosol] + 3-Phosphoglycerate [chloroplast] -> Orthophosphate [chloroplast] + 3-Phosphoglycerate [cytosol] | several | - | - | -
TP/Pi translocator (reversible) | Orthophosphate [chloroplast] + 3-Phosphoglycerate [cytosol] -> Orthophosphate [cytosol] + 3-Phosphoglycerate [chloroplast] | several | - | - | -
t TPT DAP | Orthophosphate [cytosol] + glycerone phosphate [chloroplast] + 3-Phosphoglycerate [cytosol] -> Orthophosphate [chloroplast] + Dihydroxyacetone phosphate [cytosol] + 3-Phosphoglycerate [chloroplast] | several | - | - | -
TP/Pi translocator (reversible) | Orthophosphate [chloroplast] + Dihydroxyacetone phosphate [cytosol] -> Orthophosphate [cytosol] + glycerone phosphate [chloroplast] | several | - | - | -
TP/Pi translocator | Orthophosphate [cytosol] + glycerone phosphate [chloroplast] -> Orthophosphate [chloroplast] + Dihydroxyacetone phosphate [cytosol] | several | - | - | -
t TPT G3P | Orthophosphate [cytosol] + Glyceraldehyde 3-phosphate [chloroplast] + 3-Phosphoglycerate [cytosol] -> Orthophosphate [chloroplast] + Glyceraldehyde 3-phosphate [cytosol] + 3-Phosphoglycerate [chloroplast] | several | - | - | -
TP/Pi translocator (reversible) | Orthophosphate [chloroplast] + Glyceraldehyde 3-phosphate [cytosol] -> Orthophosphate [cytosol] + Glyceraldehyde 3-phosphate [chloroplast] | several | - | - | -
TP/Pi translocator | Orthophosphate [cytosol] + Glyceraldehyde 3-phosphate [chloroplast] -> Orthophosphate [chloroplast] + Glyceraldehyde 3-phosphate [cytosol] | several | - | - | -
adomet / adohcy exchange | Adenosylhomocysteine [cytosol] + S-Adenosylmethionine [chloroplast] -> Adenosylhomocysteine [chloroplast] + S-Adenosylmethionine [cytosol] | several | - | - | -
adomet / adohcy exchange (reversible) | Adenosylhomocysteine [chloroplast] + S-Adenosylmethionine [cytosol] -> Adenosylhomocysteine [cytosol] + S-Adenosylmethionine [chloroplast] | several | - | - | -
transport, beta-GG | 3-beta-D-Galactosyl-sn-glycerol [chloroplast] -> 3-beta-D-Galactosyl-sn-glycerol [cytosol] | several | - | - | -
transport, beta-GG (reversible) | 3-beta-D-Galactosyl-sn-glycerol [cytosol] -> 3-beta-D-Galactosyl-sn-glycerol [chloroplast] | several | - | - | -
transport, tRNA | tRNA(Glu) [cytosol] -> tRNA(Glu) [chloroplast] | several | - | - | -
transport, tRNA (reversible) | tRNA(Glu) [chloroplast] -> tRNA(Glu) [cytosol] | several | - | - | -
glycolate transporter | Glycolate [chloroplast] -> Glycolate [cytosol] + photorespiration exchange constraint [chloroplast] | several | - | - | -
glycolate transporter (reversible) | Glycolate [cytosol] + photorespiration exchange constraint [chloroplast] -> Glycolate [chloroplast] | several | - | - | -
glycerate transporter (reversible) | D-glycerate [cytosol] + photorespiration exchange constraint [chloroplast] + 0.447846 prot_standard [chloroplast] -> Glycerate [chloroplast] | several | - | - | -
glycerate transporter | Glycerate [chloroplast] + 0.447846 prot_standard [chloroplast] -> D-glycerate [cytosol] + photorespiration exchange constraint [chloroplast] | several | - | - | -
t_PPT | Orthophosphate [chloroplast] + Phosphoenolpyruvate [cytosol] -> Orthophosphate [cytosol] + Phosphoenolpyruvate [chloroplast] | several | - | - | -
t_PPT (reversible) | Orthophosphate [cytosol] + Phosphoenolpyruvate [chloroplast] -> Orthophosphate [chloroplast] + Phosphoenolpyruvate [cytosol] | several | - | - | -

Subsystem: transport